AGORA2 Acinetobacter baumannii NIPH 2061: Pyruvate metabolism
Organism: Acinetobacter baumannii NIPH 2061
18 reactions and 28 genes.

1. aldehyde dehydrogenase (aminoacetaldehyde, nad[c]), EC 1.2.1.3
   Aminoacetaldehyde + H2O + NAD+ <=> Glycine + 2 H+ + NADH  (cytosol)
   Genes: F977_RS07060 or F977_RS16420 or F977_RS14825 or F977_RS09890 or F977_RS18195 or F977_RS12020 or F977_RS17960

2. acetate kinase, EC 2.7.2.1
   Acetate + ATP <=> Acetyl phosphate + ADP  (cytosol)
   Genes: F977_RS07230

3. phosphotransacetylase, EC 2.3.1.8
   Acetyl-CoA + phosphate <=> Acetyl phosphate + CoA  (cytosol)
   Genes: F977_RS07225

4. 2-Oxogluterate synthase, EC 1.2.4.2, 1.8.1.4, 2.3.1.61
   CO2 + NADH + Succinyl-CoA => 2-Oxoglutarate + CoA + NAD+  (cytosol)
   Genes: F977_RS19310 or F977_RS19300 or F977_RS19305

5. alcohol dehydrogenase (glycerol), EC 1.1.1.1
   D-Glyceraldehyde + H+ + NADH <=> Glycerol + NAD+  (cytosol)
   Genes: F977_RS16165 or F977_RS17905 or F977_RS19385 or F977_RS22715 or F977_RS16405 or F977_RS14535

6. L-Lactate dehydrogenase, irreversible
   2 Ferricytochrome c + L-lactate => 2 Ferrocytochrome C + 2 H+ + Pyruvate  (cytosol)
   Genes: F977_RS04750

7. D-Lactate Dehydrogenase, EC 1.1.1.28
   D-lactate + NAD+ <=> H+ + NADH + Pyruvate  (cytosol)
   Genes: F977_RS04755

8. pyruvate decarboxylase, EC 4.1.1.1
   H+ + Pyruvate => Acetaldehyde + CO2  (cytosol)
   Genes: F977_RS18185

9. acetaldehyde dehydrogenase (acetylating), EC 1.2.1.10
   Acetaldehyde + CoA + NAD+ <=> Acetyl-CoA + H+ + NADH  (cytosol)

10. Acetyl-CoA:carbon-dioxide ligase (ADP-forming), EC 6.4.1.2
   Acetyl-CoA + Carboxybiotin-carboxyl-carrier protein => Holocarboxylase (biotin covalent bound to Lys residue of apoC) + Malonyl-CoA  (cytosol)
   Genes: F977_RS20100 and F977_RS07815

11. L-Lactate dehydrogenase (ubiquinone), EC 1.1.2.3
   L-lactate + Ubiquinone-8 => Pyruvate + Ubiquinol-8  (cytosol)
   Genes: F977_RS04750

12. L-Lactate dehydrogenase (menaquinone), EC 1.1.2.3
   L-lactate + Menaquinone 8 => Menaquinol 8 + Pyruvate  (cytosol)
   Genes: F977_RS04750

13. Malic Enzyme (NADP), EC 1.1.1.40
   L-malate + NADP+ => CO2 + NADPH + Pyruvate  (cytosol)
   Genes: F977_RS0104030 or F977_RS17615

14. phosphoenolpyruvate carboxylase, reversible, EC 4.1.1.31
   H+ + Oxaloacetate + phosphate <=> CO2 + H2O + Phosphoenolpyruvate  (cytosol)
   Genes: F977_RS22785

15. D-Lactate dehydrogenase irreversible, EC 1.1.2.4, 1.1.2.5
   2 Ferricytochrome c + D-lactate => 2 Ferrocytochrome C + 2 H+ + Pyruvate  (cytosol)
   Genes: F977_RS04755

16. Hydroxyacylglutathione Hydrolase, EC 3.1.2.6
   H2O + (R)-S-lactoylglutathionate(1-) => Reduced glutathione + H+ + D-lactate  (cytosol)
   Genes: F977_RS16875

17. Lactoylglutathione Lyase, EC 4.4.1.5
   Reduced glutathione + methylglyoxal => (R)-S-lactoylglutathionate(1-)  (cytosol)
   Genes: F977_RS18075

18. D-lactate dehydrogenase, EC 1.1.2.4
   D-lactate + Ubiquinone-8 => Pyruvate + Ubiquinol-8  (cytosol)
   Genes: F977_RS04755